# De Novo Triacylglycerol Biosynthesis TG(22:4(7Z,10Z,13Z,16Z)/20:4(5Z,8Z,11Z,14Z)/20:4(8Z,11Z,14Z,17Z)) (SMP0025359, PW026234)

Organism: Homo sapiens
Category: Metabolic

## Reactions and transport
1. NADH + Dihydroxyacetone phosphate + Hydrogen Ion => NAD + Glycerol 3-phosphate; catalyst: Glycerol-3-phosphate dehydrogenase [NAD(+)], cytoplasmic (GPD1)
2. Glycerol 3-phosphate + Adrenoyl-CoA => Coenzyme A + LPA(22:4(7Z,10Z,13Z,16Z)/0:0); catalyst: Glycerol-3-phosphate acyltransferase 1, mitochondrial (GPAM)
3. LPA(22:4(7Z,10Z,13Z,16Z)/0:0) + Arachidonyl-CoA => Coenzyme A + PA(22:4(7Z,10Z,13Z,16Z)/20:4(5Z,8Z,11Z,14Z)); catalyst: 1-acyl-sn-glycerol-3-phosphate acyltransferase alpha (AGPAT1)
4. PA(22:4(7Z,10Z,13Z,16Z)/20:4(5Z,8Z,11Z,14Z)) + Water => DG(22:4(7Z,10Z,13Z,16Z)/20:4(5Z,8Z,11Z,14Z)/0:0) + Phosphate; catalyst: Phosphatidate phosphatase LPIN1 (LPIN1)
5. DG(22:4(7Z,10Z,13Z,16Z)/20:4(5Z,8Z,11Z,14Z)/0:0) + Eicosatetraenoyl-CoA => Coenzyme A + TG(22:4(7Z,10Z,13Z,16Z)/20:4(5Z,8Z,11Z,14Z)/20:4(8Z,11Z,14Z,17Z)); catalyst: Diacylglycerol O-acyltransferase 1 (DGAT1)

## Linked pathways
Glycolysis via Dihydroxyacetone phosphate

## Proteins
Glycerol-3-phosphate acyltransferase 1, mitochondrial (GPAM, Q9HCL2); Glycerol-3-phosphate dehydrogenase [NAD(+)], cytoplasmic (GPD1, P21695); 1-acyl-sn-glycerol-3-phosphate acyltransferase alpha (AGPAT1, Q99943); Diacylglycerol O-acyltransferase 1 (DGAT1, O75907); Phosphatidate phosphatase LPIN1 (LPIN1, Q14693)

## Metabolites
Adrenoyl-CoA; Arachidonyl-CoA; Coenzyme A; DG(22:4(7Z,10Z,13Z,16Z)/20:4(5Z,8Z,11Z,14Z)/0:0); Dihydroxyacetone phosphate; Eicosatetraenoyl-CoA; Glycerol 3-phosphate; Hydrogen Ion; LPA(22:4(7Z,10Z,13Z,16Z)/0:0); NAD; NADH; PA(22:4(7Z,10Z,13Z,16Z)/20:4(5Z,8Z,11Z,14Z)); Phosphate; TG(22:4(7Z,10Z,13Z,16Z)/20:4(5Z,8Z,11Z,14Z)/20:4(8Z,11Z,14Z,17Z)); Water

## Description
A triglyceride (TG, triacylglycerol, TAG, or triacylglyceride) is an ester derived from glycerol and three fatty acids. Triglycerides are the main constituents of body fat in humans and other animals, as well as vegetable fat. They are also present in the blood to enable the bidirectional transference of adipose fat and blood glucose from the liver, and are a major component of human skin oils. (Wikipedia) De novo biosynthesis of triglycerides is also known as the phosphatidic acid pathway, and it is mainly associated with the liver and adipose tissue. All membrane-localized enzymes are coloured dark green in the image. First, dihydroxyacetone phosphate (or glycerone phosphate) from glycolysis is used by the cytosolic enzyme glycerol-3-phosphate dehydrogenase [NAD(+)] to synthesize sn-glycerol 3-phosphate. Second, the mitochondrial outer membrane enzyme glycerol-3-phosphate acyltransferase esterifies an acyl-group to the sn-1 position of sn-glycerol 3-phosphate to form 1-acyl-sn-glycerol 3-phosphate (lysophosphatidic acid or LPA). The next three steps are localized to the endoplasmic reticulum membrane. The enzyme 1-acyl-sn-glycerol-3-phosphate acyltransferase converts LPA into phosphatidic acid (1,2-diacyl-sn-glycerol 3-phosphate) by esterifying an acyl-group to the sn-2 position of the glycerol backbone. Next, magnesium-dependent phosphatidate phosphatase catalyzes the conversion of phosphatidic acid into diacylglycerol. Last, the enzyme diacylglycerol O-acyltransferase synthesizes triacylglycerol from diacylglycerol and a fatty acyl-CoA.

## References
PMID 18238778, PMID 21873652, PMID 16214399, PMID 8944226, PMID 24549054, PMID 7772607, PMID 14702039, PMID 17974005